# Tyrosine metabolism - Sporosarcina sp. ANT_H38
KEGG pathway spoh00350
Organism: Sporosarcina sp. ANT_H38 (Prokaryotes > Bacteria > Bacilli > Sporosarcina)
Genes are placed on KEGG's reference pathway by orthology. The organism may not use every step.
Only part of this genome's gene assignments is listed here.
Class: Metabolism > Amino acid metabolism

Reactions:
  L-Tyrosine <=> 3-(4-Hydroxyphenyl)pyruvate. L-Tyrosine + 2-Oxoglutarate <=> 3-(4-Hydroxyphenyl)pyruvate + L-Glutamate (R00734, EC 2.6.1.1, 2.6.1.9). Catalysed by aspartate aminotransferase: aspB (GGGNBK_10080); histidinol-phosphate aminotransferase: hisC (GGGNBK_09970), hisC (GGGNBK_16685).
  2-Hydroxy-5-carboxymethylmuconate semialdehyde <=> 5-Carboxymethyl-2-hydroxymuconate. 2-Hydroxy-5-carboxymethylmuconate semialdehyde + NAD+ + H2O <=> 5-Carboxymethyl-2-hydroxymuconate + NADH + H+ (R04418, EC 1.2.1.60). Catalysed by 5-carboxymethyl-2-hydroxymuconic-semialdehyde dehydrogenase: hpaE (GGGNBK_09515).
  4-Hydroxyphenylacetate => 3,4-Dihydroxyphenylacetate. 4-Hydroxyphenylacetate + Oxygen + NADH + H+ <=> 3,4-Dihydroxyphenylacetate + NAD+ + H2O (R02698, EC 1.14.14.9). Catalysed by 4-hydroxyphenylacetate 3-monooxygenase: hpaB (GGGNBK_09225), hpaB (GGGNBK_09500).
  L-Tyrosine <=> 3-(4-Hydroxyphenyl)pyruvate. L-Tyrosine + H2O + NAD+ <=> 3-(4-Hydroxyphenyl)pyruvate + Ammonia + NADH + H+ (R09830, EC 1.4.1.20). Catalysed by phenylalanine dehydrogenase: gdhA (GGGNBK_09445).
  Succinate semialdehyde => Succinate. Succinate semialdehyde + NAD+ + H2O <=> Succinate + NADH + H+ (R00713, EC 1.2.1.16). Catalysed by succinate-semialdehyde dehydrogenase / glutarate-semialdehyde dehydrogenase: adhE (GGGNBK_09335).
  Succinate semialdehyde => Succinate. Succinate semialdehyde + NADP+ + H2O <=> Succinate + NADPH + H+ (R00714, EC 1.2.1.16, 1.2.1.79). Catalysed by succinate-semialdehyde dehydrogenase / glutarate-semialdehyde dehydrogenase: adhE.
  3-Hydroxyphenylacetate => 3,4-Dihydroxyphenylacetate. 3-Hydroxyphenylacetate + Oxygen + NADH + H+ <=> 3,4-Dihydroxyphenylacetate + NAD+ + H2O (R03299, EC 1.14.14.9). Catalysed by 4-hydroxyphenylacetate 3-monooxygenase: hpaB.
  3,4-Dihydroxyphenylethyleneglycol <=> 3,4-Dihydroxymandelaldehyde. 3,4-Dihydroxyphenylethyleneglycol + NAD+ <=> 3,4-Dihydroxymandelaldehyde + NADH + H+ (R04880, EC 1.1.1.1). Catalysed by alcohol dehydrogenase, propanol-preferring: adhP (GGGNBK_12665).
